One subsystem of ModelinRefCondition_5g2oxpt (SystemsBioinformatics/cbmpy), a genome-scale metabolic model of an organism or community that the file does not name: 3 reactions.
The model file names no subsystems; reactions are grouped by the subsystem or pathway that their identifiers have in BiGG, VMH, KEGG or MetaCyc, so a group may be only a fragment of its pathway.

1. 2C-methyl-D-erythritol 2,4 cyclodiphosphate dehydratase
   NADPH + 2-C-methyl-D-erythritol 2,4-cyclodiphosphate → H2O + NADP+ + 1-hydroxy-2-methyl-2-(E)-butenyl 4-diphosphate  (cytosol)

2. 1-hydroxy-2-methyl-2-(E)-butenyl 4-diphosphate reductase (ipdp), EC 1.17.1.2
   H+ + NADPH + 1-hydroxy-2-methyl-2-(E)-butenyl 4-diphosphate → H2O + NADP+ + Isopentenyl diphosphate  (cytosol)

3. 1-hydroxy-2-methyl-2-(E)-butenyl 4-diphosphate reductase (dmpp), EC 1.17.1.2
   H+ + NADPH + 1-hydroxy-2-methyl-2-(E)-butenyl 4-diphosphate → H2O + NADP+ + Dimethylallyl diphosphate  (cytosol)

Subsystem: Terpenoid backbone biosynthesis